A KEGG organism pathway
Organism: Mycoplasmoides gallisepticum F (Prokaryotes > Bacteria > Mycoplasmatota > Mycoplasmoides)
Derived from the reference map by orthology, which does not show that the pathway is active here.

Reactions:
Dephospho-CoA => CoA. ATP + Dephospho-CoA <=> ADP + CoA (R00130, EC 2.7.1.24). Catalysed by dephospho-CoA kinase: coaE (MGF_4330).
3-Aminopropanal => beta-Alanine. 3-Aminopropanal + NAD+ + H2O <=> beta-Alanine + NADH + H+ (R00904, EC 1.2.1.3). Catalysed by aldehyde dehydrogenase (NAD+): MGF_5586.
CoA + Apo-[acyl-carrier protein] => Acyl-carrier protein + Adenosine 3',5'-bisphosphate. CoA + Apo-[acyl-carrier protein] <=> Adenosine 3',5'-bisphosphate + Acyl-carrier protein (R01625, EC 2.7.8.7). Catalysed by holo-[acyl-carrier protein] synthase: acpS (MGF_3098).

The pathway described above: Pantothenate and CoA biosynthesis - Mycoplasmoides gallisepticum F
KEGG pathway mgf00770
Class: Metabolism > Metabolism of cofactors and vitamins
